One subsystem of AGORA2 Escherichia coli 5 0588, a genome-scale metabolic model of Escherichia coli 5 0588, version 2.01: 11 reactions and 10 genes.

reaction | equation | compartment | EC | gene rule | PMID
1-Phosphatidyl-1D-Myo-Inositol-3, 4-Bisphosphate 4-Phosphohydrolase | H2O + 1-phosphatidyl-1D-myo-inositol 3,4-bisphosphate(5-) => 1-phosphatidyl-1D-myo-inositol 3-phosphate(3-) + phosphate | cytosol | 3.1.3.66 | EC50588_RS05445 | -
Inositol-1, 4, 5-Trisphosphate 3-Kinase | ATP + 1D-myo-inositol 1,4,5-trisphosphate(6-) => ADP + H+ + 1D-myo-inositol 1,3,4,5-tetrakisphosphate(8-) | cytosol | - | EC50588_RS20975 or WP_000570540.1 | -
Inositol-1, 3, 4, 5-Trisphosphate 5-Phosphatase | H2O + 1D-myo-inositol 1,3,4,5-tetrakisphosphate(8-) => 1D-myo-inositol 1,3,4-trisphosphate(6-) + phosphate | cytosol | - | WP_000589450.1 | -
Inositol-1, 4, 5-Trisphosphate 5-Phosphatase | H2O + 1D-myo-inositol 1,4,5-trisphosphate(6-) => (1R,2R,3R,4R,5R,6S)-2,3,5,6-tetrahydroxy-4-(phosphonatooxy)cyclohexyl phosphate + phosphate | cytosol | - | WP_000589450.1 | -
Myo-Inositol 1-Phosphatase | H2O + 1D-myo-inositol 1-phosphate(2-) => myo-inositol + phosphate | cytosol | 3.1.3.25 | EC50588_RS13900 | -
Inositol-3, 4-Bisphosphate 4-Phosphatase | H2O + 1D-myo-Inositol 3,4-bisphosphate => 1D-myo-inositol 3-phosphate(2-) + phosphate | cytosol | 3.1.3.66 | EC50588_RS05445 | -
Myo-Inositol 3-Phosphatase | H2O + 1D-myo-inositol 3-phosphate(2-) => myo-inositol + phosphate | cytosol | 3.1.3.25 | EC50588_RS13900 | -
Myo-Inositol 4-Phosphatase | H2O + 1D-myo-inositol 4-phosphate(2-) => myo-inositol + phosphate | cytosol | 3.1.3.25 | EC50588_RS13900 | -
myo-Inositol-hexakisphosphate 6-phosphohydrolase | H2O + myo-inositol hexakisphosphate(12-) <=> myo-inositol 1,3,4,5,6-pentakisphosphate(10-) + phosphate | cytosol | - | WP_001132955.1 or EC50588_RS04715 | -
Phosphatidylinositol-3,4,5-trisphosphate 3-phosphohydrolase | H2O + 1-phosphatidyl-1D-myo-inositol 3,4,5-trisphosphate(7-) <=> phosphatidylinositol 4,5-bisphosphate + phosphate | cytosol | - | WP_000491501.1 | -
ATP:1-phosphatidyl-1D-myo-inositol-4-phosphate 5-phosphotransferase | ATP + 1-phosphatidyl-1D-myo-inositol 4-phosphate(3-) <=> ADP + H+ + phosphatidylinositol 4,5-bisphosphate | cytosol | - | WP_000818618.1 or WP_000193393.1 | -

Genes: EC50588_RS05445, WP_000589450.1, EC50588_RS20975, WP_000570540.1, EC50588_RS13900, WP_001132955.1, EC50588_RS04715, WP_000491501.1, WP_000818618.1, WP_000193393.1

Subsystem: Inositol phosphate metabolism